Heme synthesis in Lautropia mirabilis ATCC 51599
Subsystem of AGORA 1.03 Lautropia mirabilis ATCC 51599, a genome-scale metabolic model of Lautropia mirabilis ATCC 51599. It holds 8 reactions and 8 genes.

- Fe2+ + Protoporphyrin -> 2 H+ + Protoheme in the cytosol. Ferrochelatase, Cytosol, encoded by g.3587.peg.1538.
- L-Glutamate 1-semialdehyde <-> 5-Amino-4-oxopentanoate in the cytosol. glutamate-1-semialdehyde aminotransferase (EC 5.4.3.8), encoded by g.3587.peg.895 or g.3587.peg.1691.
- 2 5-Amino-4-oxopentanoate -> 2 H2O + H+ + Porphobilinogen in the cytosol. Porphobilinogen Synthase (EC 4.2.1.24), encoded by g.3587.peg.2355.
- H2O + 4 Porphobilinogen -> Hydroxymethylbilane + 4 Ammonium in the cytosol. Hydroxymethylbilane Synthase (EC 2.5.1.61, 4.3.1.8), encoded by g.3587.peg.1384.
- Hydroxymethylbilane -> H2O + Uroporphyrinogen III in the cytosol. Uroporphyrinogen-Iii Synthase (EC 4.2.1.75), encoded by g.3587.peg.1058.
- 4 H+ + Uroporphyrinogen III -> 4 CO2 + Coproporphyrinogen III in the cytosol. Uroporphyrinogen Decarboxylase (Uroporphyrinogen Iii) (EC 4.1.1.37), encoded by g.3587.peg.106.
- Coproporphyrinogen III + 2 H+ + O2 -> 2 CO2 + 2 H2O + Protoporphyrinogen IX in the cytosol. Coproporphyrinogen Oxidase (O2 Required) (EC 1.3.3.3), encoded by g.3587.peg.1274.
- UroporphyrinogenI + 4 H+ -> 4 CO2 + Coproporphyrinogen I in the cytosol. uroporphyrinogen decarboxylase (uroporphyrinogen I), encoded by g.3587.peg.106.